Organism: Pseudomonas aeruginosa
Category: Metabolite Pathway / Metabolic
Propagated by homology from SMP0001056

Reactions
1. Dihydroxyacetone phosphate + Hydrogen Ion + NADPH => NADP + Glycerol 3-phosphate; enzyme: glycerol-3-phosphate dehydrogenase (aerobic); EC 1.1.1.94
2. acyl-[acp] + Glycerol 3-phosphate => a holo-[acyl-carrier protein] + LPA(14:0/0:0); enzyme: Glycerol-3-phosphate acyltransferase (plsB); EC 2.3.1.15
3. LPA(14:0/0:0) + acyl-[acp] => a holo-[acyl-carrier protein] + PA(14:0/16:1(9Z)); EC 2.3.1.51
4. Cytidine triphosphate + Hydrogen Ion + PA(14:0/16:1(9Z)) => CDP-DG(14:0/16:1(9Z)) + Pyrophosphate
5. CDP-DG(14:0/16:1(9Z)) + L-Serine => Cytidine monophosphate + PS(14:0/16:1(9Z)) + Hydrogen Ion
6. PS(14:0/16:1(9Z)) + Hydrogen Ion => PE(14:0/16:1(9Z)) + Carbon dioxide; enzyme: Phosphatidylserine decarboxylase proenzyme (psd)
7. LPA(14:0/0:0) + Palmitoleyl-CoA => Coenzyme A + PA(14:0/16:1(9Z))
8. CDP-DG(14:0/18:1(9Z)) + Glycerol 3-phosphate => Cytidine monophosphate + Hydrogen Ion + PGP(14:0/18:1(9Z)); EC 2.7.8.5
9. Water + PGP(14:0/18:1(9Z)) => PG(14:0/18:1(9Z)) + Phosphate; enzyme: phosphatidylglycerophosphatase
10. PG(14:0/18:1(9Z)) + PE(14:0/16:1(9Z)) => Ethanolamine + CL(14:0/16:1(9Z)/14:0/18:1(9Z))
11. PG(14:0/18:1(9Z)) + PG(14:0/16:1(9Z)) => Glycerol + CL(14:0/16:1(9Z)/14:0/18:1(9Z)); enzyme: cardiolipin synthase (clsA); EC 2.7.8.-
12. Tetradecanoyl-CoA + Glycerol 3-phosphate => Coenzyme A + LPA(14:0/0:0); enzyme: Glycerol-3-phosphate acyltransferase (plsB)

Linked pathways
Glycolysis and Pyruvate Dehydrogenase (SMP0000807) via Dihydroxyacetone phosphate

Proteins
Cardiolipin synthase A (clsA, B7V5T6); acyl-[acp]; Phosphatidylserine decarboxylase proenzyme (psd, A6VD70); Glycerol-3-phosphate acyltransferase (plsB, B7V2U0)

Metabolites
CDP-DG(14:0/16:1(9Z)); CDP-DG(14:0/18:1(9Z)); CL(14:0/16:1(9Z)/14:0/18:1(9Z)); Carbon dioxide; Coenzyme A; Cytidine monophosphate; Cytidine triphosphate; Dihydroxyacetone phosphate; Ethanolamine; Glycerol; Glycerol 3-phosphate; Hydrogen Ion; L-Serine; LPA(14:0/0:0); NADP; NADPH; PA(14:0/16:1(9Z)); PE(14:0/16:1(9Z)); PG(14:0/16:1(9Z)); PG(14:0/18:1(9Z)); PGP(14:0/18:1(9Z)); PS(14:0/16:1(9Z)); Palmitoleyl-CoA; Phosphate; Pyrophosphate; Tetradecanoyl-CoA; Water; a holo-[acyl-carrier protein]

Description
Phospholipids are membrane components in P. aeruginosa. All phospholipids contain sn-glycerol-3-phosphate esterified with fatty acids at the sn-1 and sn-2 positions. The reaction starts from a glycerone phosphate (dihydroxyacetone phosphate) produced in glycolysis. The glycerone phosphate is transformed into an sn-glycerol 3-phosphate (glycerol 3 phosphate) by NADPH-driven glycerol-3-phosphate dehydrogenase. sn-Glycerol 3-phosphate is transformed to a 1-acyl-sn-glycerol 3-phosphate (lysophosphatidic acid). This can be achieved by an sn-glycerol-3-phosphate acyltransferase that interacts either with a long-chain acyl-CoA or with an acyl-[acp]. The 1-acyl-sn-glycerol 3-phosphate is transformed into a 1,2-diacyl-sn-glycerol 3-phosphate (phosphatidic acid) through a 1-acylglycerol-3-phosphate O-acyltransferase. This compound is then converted into a CPD-diacylglycerol through a CTP phosphatidate cytididyltransferase. CPD-diacylglycerol can be transformed either into an L-1-phosphatidylserine or an L-1-phosphatidylglycerol-phosphate through a phosphatidylserine synthase or a phosphatidylglycerophosphate synthase, respectively. The L-1-phosphatidylserine transforms into L-1-phosphatidylethanolamine through a phosphatidylserine decarboxylase. On the other hand, L-1-phosphatidylglycerol-phosphate gets transformed into an L-1-phosphatidyl-glycerol through a phosphatidylglycerophosphatase. These 2 products combine to produce a cardiolipin and an ethanolamine. The L-1 phosphatidyl-glycerol can also interact with cardiolipin synthase resulting in a glycerol and a cardiolipin.

References
PMID 17038190, PMID 28767643, PMID 8654980, PMID 10984043, PMID 19047519

Pathway: Phospholipid Biosynthesis CL(14:0/16:1(9Z)/14:0/18:1(9Z)) (SMP0121368, PW122676)